Folate biosynthesis in Sodalis praecaptivus
Subsystem of KBase model GCF_000517425.1, a genome-scale metabolic model of Sodalis praecaptivus. It holds 15 reactions and 11 genes.
The model file names no subsystems; reactions are grouped by the subsystem or pathway that their identifiers have in BiGG, VMH, KEGG or MetaCyc, so a group may be only a fragment of its pathway.

reaction | equation | compartment | EC | gene rule | PMID
5,6,7,8-tetrahydrobiopterin:NAD+ oxidoreductase | NADH + H+ + Dihydrobiopterin <-> NAD + Tetrahydrobiopterin | cytosol | 1.5.1.34, 1.6.99.7 | SANT_RS09960 | -
5,6,7,8-tetrahydrobiopterin:NADP+ oxidoreductase | NADPH + H+ + Dihydrobiopterin <-> NADP + Tetrahydrobiopterin | cytosol | 1.5.1.34 | SANT_RS09960 | -
chorismate:L-glutamine aminotransferase | L-Glutamine + Chorismate <-> L-Glutamate + ADC | cytosol | 2.6.1.85 | SANT_RS02015 or SANT_RS09390 or SANT_RS09040 | -
7,8-dihydropteroate:L-glutamate ligase (ADP-forming) | ATP + L-Glutamate + Dihydropteroate -> ADP + Phosphate + H+ + Dihydrofolate | cytosol | 6.3.2.12, 6.3.2.17 | SANT_RS06640 | -
Tetrahydrofolate:L-glutamate gamma-ligase (ADP-forming) | ATP + L-Glutamate + Tetrahydrofolate -> ADP + Phosphate + H+ + THF-L-glutamate | cytosol | 6.3.2.17 | SANT_RS06640 | -
4-amino-4-deoxychorismate pyruvate-lyase | ADC -> Pyruvate + H+ + ABEE | cytosol | 4.1.3.38 | SANT_RS12655 | -
2-amino-4-hydroxy-6-hydroxymethyl-7,8-dihydropteridine-diphosphate:4-aminobenzoate 2-amino-4-hydroxydihydropteridine-6-methenyltransferase | ABEE + 2-Amino-4-hydroxy-6-hydroxymethyl-7-8-dihydropteridinediphosphate -> PPi + H+ + Dihydropteroate | cytosol | 2.5.1.15 | SANT_RS17665 | -
2-amino-4-hydroxy-6-hydroxymethyl-7,8-dihydropteridine:4-aminobenzoate 2-amino-4-hydroxydihydropteridine-6-methenyltransferase | ABEE + 6-hydroxymethyl dihydropterin <-> H2O + Dihydropteroate | cytosol | 2.5.1.15 | SANT_RS17665 | -
GTP 8,9-hydrolase | H2O + GTP -> Formamidopyrimidine nucleoside triphosphate | cytosol | 3.5.4.16 | SANT_RS07195 | -
formamidopyrimidine nucleoside triphosphate amidohydrolase | H2O + Formamidopyrimidine nucleoside triphosphate <-> Formate + H+ + 2,5-Diaminopyrimidine nucleoside triphosphate | cytosol | 3.5.4.16 | SANT_RS07195 | -
2,5-Diaminopyrimidine nucleoside triphosphate mutase | 2,5-Diaminopyrimidine nucleoside triphosphate <-> 2,5-Diamino-6-(5'-triphosphoryl-3',4'-trihydroxy-2'-oxopentyl)- amino-4-oxopyrimidine | cytosol | 3.5.4.16 | SANT_RS07195 | -
2-Amino-4-hydroxy-6-(erythro-1,2,3-trihydroxypropyl) dihydropteridine triphosphate hydrolase | 2,5-Diamino-6-(5'-triphosphoryl-3',4'-trihydroxy-2'-oxopentyl)- amino-4-oxopyrimidine -> H2O + 7,8-Dihydroneopterin 3'-triphosphate | cytosol | 3.5.4.16 | SANT_RS07195 | -
2-Amino-4-hydroxy-6-(erythro-1,2,3-trihydroxypropyl) dihydropteridine triphosphate phosphohydrolase (alkaline optimum) | 3 H2O + 7,8-Dihydroneopterin 3'-triphosphate -> 3 Phosphate + 3 H+ + Dihydroneopterin | cytosol | 3.1.3.1 | SANT_RS02895 | -
2-amino-4-hydroxy-6-(D-erythro-1,2,3-trihydroxypropyl)-7,8-dihydropteridine glycolaldehyde-lyase | Dihydroneopterin <-> Glycolaldehyde + 6-hydroxymethyl dihydropterin | cytosol | 4.1.2.25 | SANT_RS18485 | -
ATP:2-amino-4-hydroxy-6-hydroxymethyl-7,8-dihydropteridine 6'-pyrophosphotransferase | ATP + 6-hydroxymethyl dihydropterin <-> AMP + H+ + 2-Amino-4-hydroxy-6-hydroxymethyl-7-8-dihydropteridinediphosphate | cytosol | 2.7.6.3 | SANT_RS16890 | -

Genes: SANT_RS17665, SANT_RS18485, SANT_RS07195, SANT_RS16890, SANT_RS02895, SANT_RS09960, SANT_RS12655, SANT_RS02015, SANT_RS09390, SANT_RS09040, SANT_RS06640